AGORA2 Bacillus toyonensis BAG1O 2: Phenylalanine metabolism
Organism: Bacillus toyonensis BAG1O 2
12 reactions and 26 genes.

- D-Erythrose 4-phosphate + Water + Phosphoenolpyruvate => 2-Dehydro-3-deoxy-D-arabino-heptonate 7-phosphate + hydrogenphosphate in the cytosol. 3-deoxy-D-arabino-heptulosonate 7-phosphate synthetase (EC 4.1.2.15), encoded by unknown genes and (Bacillus_toyonensis_BAG1O_2__.RAST.CDS.2654 or Bacillus_toyonensis_BAG1O_2__.RAST.CDS.854). MetaNetX MNXR1486.
- 2-Dehydro-3-deoxy-D-arabino-heptonate 7-phosphate => 3-Dehydroquinate + hydrogenphosphate in the cytosol. 3-dehydroquinate synthase (EC 4.2.3.4), encoded by Bacillus_toyonensis_BAG1O_2__.RAST.CDS.4047. MetaNetX MNXR1594.
- 3-Dehydroquinate => 3-Dehydroshikimate + Water in the cytosol. 3-dehydroquinate dehydratase, irreversible (EC 4.2.1.10), encoded by Bacillus_toyonensis_BAG1O_2__.RAST.CDS.1327. MetaNetX MNXR55233.
- 3-Dehydroshikimate + proton + Nicotinamide adenine dinucleotide phosphate - reduced <=> Nicotinamide adenine dinucleotide phosphate + Shikimate in the cytosol. shikimate dehydrogenase (EC 1.1.1.25), encoded by Bacillus_toyonensis_BAG1O_2__.RAST.CDS.1190. MetaNetX MNXR55917.
- ATP + Shikimate => ADP + proton + Shikimate 5-phosphate in the cytosol. shikimate kinase (EC 2.7.1.71), encoded by 1053168.3.1280_1.peg. MetaNetX MNXR4842.
- Phosphoenolpyruvate + Shikimate 5-phosphate <=> 5-O-(1-Carboxyvinyl)-3-phosphoshikimate + hydrogenphosphate in the cytosol. 3-phosphoshikimate 1-carboxyvinyltransferase (EC 2.5.1.19), encoded by 1053168.3.2640_6.peg. MetaNetX MNXR4464.
- 5-O-(1-Carboxyvinyl)-3-phosphoshikimate => chorismate + hydrogenphosphate in the cytosol. chorismate synthase (EC 4.2.3.5), encoded by 1053168.3.2637_9.peg or 1053168.3.4011_9.peg. MetaNetX MNXR1160.
- chorismate => Prephenate in the cytosol. chorismate mutase (EC 5.4.99.5), encoded by 1053168.3.2636_10.peg or 1053168.3.849_10.peg. MetaNetX MNXR1159.
- L-Arogenate + Oxaloacetate <=> L-aspartate + Prephenate in the cytosol. L-arogenate:2-oxoglutarate aminotransferase (EC 2.6.1.57), encoded by 1053168.3.1834_21.peg or 1053168.3.2533_21.peg or 1053168.3.2638_17_20.peg or 1053168.3.2638_17_20.peg or 1053168.3.2857_21.peg or 1053168.3.2925_21.peg or 1053168.3.2926_21.peg or 1053168.3.2996_21.peg or 1053168.3.3024_21.peg or 1053168.3.3588_21.peg or 1053168.3.3982_16_21.peg or 1053168.3.3982_16_21.peg or 1053168.3.4009_17_20.peg or 1053168.3.4009_17_20.peg or 1053168.3.632_21.peg or 1053168.3.637_21.peg. MetaNetX MNXR8691.
- proton + Prephenate => Carbon dioxide + Water + keto-phenylpyruvate in the cytosol. prephenate dehydratase (EC 4.2.1.51), encoded by 1053168.3.1082_13.peg. MetaNetX MNXR4404.
- 2-Oxoglutarate + L-phenylalanine <=> L-glutamate + keto-phenylpyruvate in the cytosol. Phenylalanine Transaminase (EC 2.6.1.1, 2.6.1.42, 2.6.1.5, 2.6.1.57, 2.6.1.58, 2.6.1.9), encoded by 1053168.3.1834_21.peg or 1053168.3.2533_21.peg or 1053168.3.2638_17_20.peg or 1053168.3.2638_17_20.peg or 1053168.3.2857_21.peg or 1053168.3.2925_21.peg or 1053168.3.2926_21.peg or 1053168.3.2996_21.peg or 1053168.3.3024_21.peg or 1053168.3.3588_21.peg or 1053168.3.3982_16_21.peg or 1053168.3.3982_16_21.peg or 1053168.3.4009_17_20.peg or 1053168.3.4009_17_20.peg or 1053168.3.632_21.peg or 1053168.3.637_21.peg. Rhea 25155; KEGG R00694; MetaNetX MNXR102631.
- O2 + keto-phenylpyruvate => 2-Hydroxyphenylacetate + Carbon dioxide in the cytosol. Phenylpyruvate:Oxygen Oxidoreductase (Hydroxylating, Decarboxylating) (EC 1.13.11.27), encoded by Bacillus_toyonensis_BAG1O_2__.RAST.CDS.5248. Rhea 31110; KEGG R01372; MetaNetX MNXR103126.